364410.3 (emmamglass/ProbioticsAndWomensHealth): Thiamine metabolism
Organism: Granulibacter bethesdensis
8 reactions and 10 genes.
The model file names no subsystems; reactions are grouped by the subsystem or pathway that their identifiers have in BiGG, VMH, KEGG or MetaCyc, so a group may be only a fragment of its pathway.
Identifiers like gbe:GbCGDNIH1_0221 are KEGG genes, often of other species, which seem to stand in for this genome's matching genes.

1. 1-Deoxy-D-Xylulose-5-Phosphate Synthase, EC 2.2.1.7
   Pyruvate + H+ + Glyceraldehyde3-phosphate → CO2 + 1-deoxy-D-xylulose5-phosphate  (cytosol)
   Genes: gbe:GbCGDNIH1_0221 or gbc:GbCGDNIH3_2404

2. Hydroxymethylpyrimidine Kinase (Phosphorylating), EC 2.7.1.49
   Toxopyrimidine + ATP ⇌ ADP + H+ + 4-Amino-5-phosphomethyl-2-methylpyrimidine  (cytosol)
   Genes: gbs:GbCGDNIH4_1113

3. Hydroxymethylpyrimidine Phosphokinase, EC 2.7.4.7
   4-Amino-5-phosphomethyl-2-methylpyrimidine + ATP ⇌ 4-Amino-2-methyl-5-diphosphomethylpyrimidine + ADP  (cytosol)
   Genes: gbs:GbCGDNIH4_1113

4. Tmp-Ppase, EC 2.5.1.3
   4-Methyl-5--2-phosphoethyl-thiazole + H+ + 4-Amino-2-methyl-5-diphosphomethylpyrimidine ⇌ Thiamine phosphate + PPi  (cytosol)
   Genes: gbh:GbCGDNIH2_1089 or gbc:GbCGDNIH3_2344 or pow:IJ21_39240

5. Rxnqt-4191.D, EC 3.1.3.-, 3.1.3.100, 3.1.3.2
   H2O + Thiamine phosphate → Thiamin + Phosphate + H+  (cytosol)
   Genes: psuu:Psuf_007680

6. Thiamin Diphosphate Phosphohydrolase, EC 3.6.1.15
   H2O + TPP ⇌ Phosphate + H+ + Thiamine phosphate  (cytosol)
   Genes: psuu:Psuf_007680

7. ATP:thiamin-phosphate phosphotransferase, EC 2.7.4.16
   ATP + Thiamine phosphate → ADP + TPP  (cytosol)
   Genes: gbs:GbCGDNIH4_1002 or dvn:HQ394_00345

8. Hydroxyethylthiazole Kinase, EC 2.7.1.50
   4-Methyl-5--2-hydroxyethyl-thiazole + ATP ⇌ ADP + H+ + 4-Methyl-5--2-phosphoethyl-thiazole  (cytosol)
   Genes: gbs:GbCGDNIH4_0300